Cardiolipin Biosynthesis CL(11:0/i-15:0/17:0/25:0) (SMP0187922)

Organism: Homo sapiens
Category: Metabolite Pathway / Metabolic

Summary
Cardiolipin (CL) is an important component of the inner mitochondrial membrane where it constitutes about 20% of the total lipid composition. It is essential for the optimal function of numerous enzymes that are involved in mitochondrial energy metabolism (Wikipedia). Cardiolipin biosynthesis occurs mainly in the mitochondria, but there also exists an alternative synthesis route for CDP-diacylglycerol that takes place in the endoplasmic reticulum. This second route may supplement this pathway. All membrane-localized enzymes are coloured dark green in the image. First, dihydroxyacetone phosphate (or glycerone phosphate) from glycolysis is used by the cytosolic enzyme glycerol-3-phosphate dehydrogenase [NAD(+)] to synthesize sn-glycerol 3-phosphate. Second, the mitochondrial outer membrane enzyme glycerol-3-phosphate acyltransferase esterifies an acyl-group to the sn-1 position of sn-glycerol 3-phosphate to form 1-acyl-sn-glycerol 3-phosphate (lysophosphatidic acid or LPA). Third, the enzyme 1-acyl-sn-glycerol-3-phosphate acyltransferase converts LPA into phosphatidic acid (PA or 1,2-diacyl-sn-glycerol 3-phosphate) by esterifying an acyl-group to the sn-2 position of the glycerol backbone. PA is then transferred to the inner mitochondrial membrane to continue cardiolipin synthesis. Fourth, magnesium-dependent phosphatidate cytidylyltransferase catalyzes the conversion of PA into CDP-diacylglycerol. Fifth, CDP-diacylglycerol--glycerol-3-phosphate 3-phosphatidyltransferase synthesizes phosphatidylglycerophosphate (PGP). Sixth, phosphatidylglycerophosphatase and protein-tyrosine phosphatase dephosphorylates PGP to form phosphatidylglycerol (PG). Last, cardiolipin synthase catalyzes the synthesis of cardiolipin by transferring a phosphatidyl group from a second CDP-diacylglycerol to PG. It requires a divalent metal cation cofactor.

References
PMID 16678169, PMID 21173190, PMID 22409430, PMID 18238778, PMID 24549054, PMID 7772607, PMID 14702039, PMID 17974005